ModelinRefCondition_thmpp (SystemsBioinformatics/cbmpy): Transport
Organism: an organism or community that the file does not name
35 reactions.
The model file names no subsystems; reactions are grouped by the subsystem or pathway that their identifiers have in BiGG, VMH, KEGG or MetaCyc, so a group may be only a fragment of its pathway.

1. ETOHtpp
   Ethanol [periplasm] <-> Ethanol [cytosol]

2. D-fructose transport in via proton symport (periplasm) (FRUt3)
   H+ [periplasm] + D-Fructose [periplasm] -> H+ [cytosol] + D-Fructose [cytosol]

3. sucrose ABC transporter (periplasm) (SUCRabcpp_syn)
   ATP [cytosol] + H2O [cytosol] + Sucrose [periplasm] -> ADP [cytosol] + H+ [cytosol] + Phosphate [cytosol] + Sucrose [cytosol]

4. pyruvate transport via diffusion (periplasm to cytosol) (PYRtpp)
   H+ [periplasm] + Pyruvate [periplasm] <-> H+ [cytosol] + Pyruvate [cytosol]

5. spermidine transport in via proton symport (SPMDt2pp)
   H+ [periplasm] + Spermidine [periplasm] -> H+ [cytosol] + Spermidine [cytosol]

6. alpha-ketoglutarate transport via diffusion (periplasm to cytosol) (AKGtpp)
   H+ [periplasm] + 2-Oxoglutarate [periplasm] <-> H+ [cytosol] + 2-Oxoglutarate [cytosol]

7. Cobalt (Co+2) ABC transporter (periplasm) (COBALT2abcpp_syn)
   ATP [cytosol] + H2O [cytosol] + Co2+ [periplasm] -> ADP [cytosol] + H+ [cytosol] + Phosphate [cytosol] + Co2+ [cytosol]

8. ARGDH
   H2O [cytosol] + L-Arginine [cytosol] + Flavin adenine dinucleotide oxidized [cytosol] -> Ammonium [cytosol] + 5-Guanidino-2-oxopentanoate [cytosol] + FADH2 [extracellular space]

9. Photon transport ext (PHOtex)
   Photon [extracellular space] <-> Photon [periplasm]

10. Photon transport pp (PHOtpp)
   Photon [periplasm] <-> Photon [cytosol]

11. Copper (Cu+2) ABC transporter (periplasm) (CU2abcpp_syn)
   ATP [cytosol] + H2O [cytosol] + Cu2+ [periplasm] -> ADP [cytosol] + H+ [cytosol] + Phosphate [cytosol] + Cu2+ [cytosol]

12. Copper (Cu+2) ABC transporter (periplasm) (CU2abcu_syn), EC 3.6.3, 3.6.3.4
   ATP [cytosol] + H2O [cytosol] + Cu2+ [cytosol] -> ADP [cytosol] + H+ [cytosol] + Phosphate [cytosol] + Cu2+ [thylakoid lumen]

13. Active co2 transporter facilitator (tilacoide) (NDH1_3u)
   3 H+ [cytosol] + H2O [cytosol] + Nicotinamide adenine dinucleotide phosphate - reduced [cytosol] + Plastoquinone [thylakoid lumen] + CO2 [periplasm] -> Nicotinamide adenine dinucleotide phosphate [cytosol] + Bicarbonate [cytosol] + 3 H+ [thylakoid lumen] + Plastoquinol [thylakoid lumen]

14. succinate transport via diffusion (periplasm to cytosol) (SUCCtpp)
   H+ [periplasm] + Succinate [periplasm] <-> H+ [cytosol] + Succinate [cytosol]

15. SUCD2pp
   Plastoquinone [periplasm] + FADH2 [extracellular space] -> Plastoquinol [periplasm] + Flavin adenine dinucleotide oxidized [cytosol]

16. glycine transport via ABC system (GLYabcpp)
   ATP [cytosol] + H2O [cytosol] + Glycine [periplasm] -> ADP [cytosol] + H+ [cytosol] + Phosphate [cytosol] + Glycine [cytosol]

17. Glucosylglycerol transport via diffusion (extracellular to periplasm) (GLCGLYCtex)
   2-(beta-D-Glucosyl)-sn-glycerol [extracellular space] <-> 2-(beta-D-Glucosyl)-sn-glycerol [periplasm]

18. Glucosylglycerol ABC transporter (periplasm) (GLCGLYCabcpp_syn)
   ATP [cytosol] + H2O [cytosol] + 2-(beta-D-Glucosyl)-sn-glycerol [periplasm] -> ADP [cytosol] + H+ [cytosol] + Phosphate [cytosol] + 2-(beta-D-Glucosyl)-sn-glycerol [cytosol]

19. pyruvate transport via diffusion (periplasm to cytosol) (CITtpp)
   H+ [periplasm] + Citrate [periplasm] <-> H+ [cytosol] + Citrate [cytosol]

20. SUCD2u
   Plastoquinone [thylakoid lumen] + FADH2 [extracellular space] -> Plastoquinol [thylakoid lumen] + Flavin adenine dinucleotide oxidized [cytosol]

21. Ni (Ni+2) transport via diffusion (extracellular to periplasm) (Ni2tex)
   nickel [extracellular space] <-> nickel [periplasm]

22. Nickle (Ni+2) ABC transporter (periplasm) (NI2abcpp_syn)
   ATP [cytosol] + H2O [cytosol] + nickel [periplasm] -> ADP [cytosol] + H+ [cytosol] + Phosphate [cytosol] + nickel [cytosol]

23. L-serine transport via ABC system (periplasm) (SERabcpp)
   ATP [cytosol] + H2O [cytosol] + L-Serine [periplasm] -> ADP [cytosol] + H+ [cytosol] + Phosphate [cytosol] + L-Serine [cytosol]

24. NDH2_pp
   H+ [cytosol] + Nicotinamide adenine dinucleotide - reduced [cytosol] + Plastoquinone [periplasm] -> Nicotinamide adenine dinucleotide [cytosol] + Plastoquinol [periplasm]

25. Malate transport via diffusion (periplasm to cytosol) (MALtpp)
   H+ [periplasm] + L-Malate [periplasm] <-> H+ [cytosol] + L-Malate [cytosol]

26. Potasium transport via diffusion (extracellular to periplasm) (Kex)
   potassium [extracellular space] <-> potassium [periplasm]

27. Potasium ireversible transport (periplasm) (Ktpp)
   H+ [periplasm] + potassium [periplasm] -> H+ [cytosol] + potassium [cytosol]

28. TRAP system glutamate simport (periplasm) (GLUttrappp)
   H+ [periplasm] + L-Glutamate [periplasm] -> H+ [cytosol] + L-Glutamate [cytosol]

29. fumarate transport via diffusion (periplasm to cytosol) (FUMtpp)
   H+ [periplasm] + Fumarate [periplasm] <-> H+ [cytosol] + Fumarate [cytosol]

30. Active co2 transporter facilitator (periplasm) (NDH1_4pp)
   3 H+ [cytosol] + H2O [cytosol] + Nicotinamide adenine dinucleotide phosphate - reduced [cytosol] + Plastoquinone [periplasm] + CO2 [periplasm] -> Nicotinamide adenine dinucleotide phosphate [cytosol] + Bicarbonate [cytosol] + 3 H+ [periplasm] + Plastoquinol [periplasm]

31. O2 transport (diffusion), pp (O2tc)
   O2 [periplasm] <-> O2 [cytosol]

32. BiomassPept
   Peptidoglycan subunit of Synechocystis sp. PCC8603 [periplasm] + 0.83 ATP [cytosol] + 0.83 H2O [cytosol] -> 0.83 ADP [cytosol] + 0.83 Phosphate [cytosol] + 0.83 H+ [cytosol] + Biomass Peptidoglycan [periplasm]

33. 23DBtex
   butane-2,3-diol [extracellular space] <-> butane-2,3-diol [periplasm]

34. 23DBtpp
   butane-2,3-diol [periplasm] <-> butane-2,3-diol [cytosol]

35. iron (III) transport via ABC system (FE3abc), EC 3.6.3.30
   ATP [cytosol] + H2O [cytosol] + Fe3+ [periplasm] -> ADP [cytosol] + H+ [cytosol] + Phosphate [cytosol] + Fe3+ [cytosol]